Transport, Outer Membrane Porin in an organism or community that the file does not name (part 2 of 2)
Subsystem of SRR9219891.asm1 (Gibbons-Lab/2021_microbiome_course_data), a genome-scale metabolic model of an organism or community that the file does not name. It holds 286 reactions and 13 genes.
The model file names no subsystems; reactions are grouped by the subsystem or pathway that their identifiers have in BiGG, VMH, KEGG or MetaCyc, so a group may be only a fragment of its pathway.

- D-Glyceraldehyde [extracellular space] <-> D-Glyceraldehyde [periplasm]. Glyceraldehyde transport via diffusion (extracellular to periplasm), encoded by k141_22_224 or k141_40_11 or k141_40_610 or k141_68_155 or k141_84_18.
- Glycine betaine [extracellular space] <-> Glycine betaine [periplasm]. Glycine betaine transport via diffusion (extracellular to periplasm), encoded by k141_22_224 or k141_40_11 or k141_40_610 or k141_68_155 or k141_84_18.
- Glycerol 2-phosphate [extracellular space] <-> Glycerol 2-phosphate [periplasm]. Glycerol-2-phosphate transport via diffusion (extracellular to periplasm), encoded by k141_22_224 or k141_40_11 or k141_40_610 or k141_68_155 or k141_84_18.
- Glycerol 3-phosphate [extracellular space] <-> Glycerol 3-phosphate [periplasm]. Glycerol-3-phosphate transport via diffusion (extracellular to periplasm), encoded by k141_22_224 or k141_40_11 or k141_40_610 or k141_68_155 or k141_84_18.
- (R)-Glycerate [extracellular space] <-> (R)-Glycerate [periplasm]. D-glycerate transport via diffusion (extracellular to periplasm), encoded by k141_22_224 or k141_40_11 or k141_40_610 or k141_68_155 or k141_84_18.
- Glycolate [extracellular space] <-> Glycolate [periplasm]. Glycolate transport via diffusion (extracellular to periplasm), encoded by k141_22_224 or k141_40_11 or k141_40_610 or k141_68_155 or k141_84_18.
- Glycerol [extracellular space] <-> Glycerol [periplasm]. Glycerol transport via diffusion (extracellular to periplasm), encoded by k141_22_224 or k141_40_11 or k141_40_610 or k141_68_155 or k141_84_18.
- Glycine [extracellular space] <-> Glycine [periplasm]. Glycine transport via diffusion (extracellular to periplasm), encoded by k141_22_224 or k141_40_11 or k141_40_610 or k141_68_155 or k141_84_18.
- GMP [extracellular space] <-> GMP [periplasm]. GMP transport via diffusion (extracellular to periplasm), encoded by k141_22_224 or k141_40_11 or k141_40_610 or k141_68_155 or k141_84_18.
- Guanosine [extracellular space] <-> Guanosine [periplasm]. Guanosine transport via diffusion (extracellular to periplasm), encoded by k141_22_224 or k141_40_11 or k141_40_610 or k141_68_155 or k141_84_18.
- Reduced glutathione [extracellular space] <-> Reduced glutathione [periplasm]. Glutathione transport via diffusion (extracellular to periplasm), encoded by k141_22_224 or k141_40_11 or k141_40_610 or k141_68_155 or k141_84_18.
- GTP [extracellular space] <-> GTP [periplasm]. GTP transport via diffusion (extracellular to periplasm), encoded by k141_22_224 or k141_40_11 or k141_40_610 or k141_68_155 or k141_84_18.
- Hydrogen peroxide [extracellular space] <-> Hydrogen peroxide [periplasm]. Hydrogen peroxide transport via diffusion (external), encoded by k141_22_224 or k141_40_11 or k141_40_610 or k141_68_155 or k141_84_18 (can also be spontaneous).
- H2O [extracellular space] <-> H2O [periplasm]. H2O transport via diffusion (extracellular to periplasm), encoded by k141_22_224 or k141_40_11 or k141_40_39 or k141_40_532 or k141_40_610 or k141_68_155 or k141_84_18 (can also be spontaneous).
- Hydrogen sulfide [extracellular space] <-> Hydrogen sulfide [periplasm]. H2s transport via diffusion (extracellular to periplasm), encoded by k141_22_224 or k141_40_11 or k141_40_610 or k141_68_155 or k141_84_18.
- Hydrogen [extracellular space] <-> Hydrogen [periplasm]. Hydrogen transport via diffusion (extracellular to periplasm), encoded by k141_22_224 or k141_40_11 or k141_40_610 or k141_68_155 or k141_84_18 or (k141_40_517 and k141_60_49).
- 3-hydroxycinnamic acid [extracellular space] <-> 3-hydroxycinnamic acid [periplasm]. 3-hydroxycinnamic acid transport via diffusion (extracellular to periplasm), encoded by k141_22_224 or k141_40_11 or k141_40_610 or k141_68_155 or k141_84_18.
- Mercury charged 2 [extracellular space] <-> Mercury charged 2 [periplasm]. Mercury (Hg+2) transport via diffusion (extracellular to periplasm), encoded by k141_22_224 or k141_40_11 or k141_40_610 or k141_68_155 or k141_84_18.
- L-Histidine [extracellular space] <-> L-Histidine [periplasm]. L-histidine transport via diffusion (extracellular to periplasm), encoded by k141_22_224 or k141_40_11 or k141_40_610 or k141_68_155 or k141_84_18.
- L-Homoserine [extracellular space] <-> L-Homoserine [periplasm]. L-homoserine transport via diffusion (extracellular to periplasm), encoded by k141_22_224 or k141_40_11 or k141_40_610 or k141_68_155 or k141_84_18.
- 3-(3-hydroxy-phenyl)propionate [extracellular space] <-> 3-(3-hydroxy-phenyl)propionate [periplasm]. 3-(3-hydroxyphenyl)propionate transport via diffusion (extracellular to periplasm), encoded by k141_22_224 or k141_40_11 or k141_40_610 or k141_68_155 or k141_84_18.
- Hexanoate (n-C6:0) [extracellular space] <-> Hexanoate (n-C6:0) [periplasm]. Hexanoate transport via diffusion (extracellular to periplasm), encoded by k141_22_224 or k141_40_11 or k141_40_610 or k141_68_155 or k141_84_18.
- Hypoxanthine [extracellular space] <-> Hypoxanthine [periplasm]. Hypoxanthine transport via diffusion (extracellular to periplasm), encoded by k141_22_224 or k141_40_11 or k141_40_610 or k141_68_155 or k141_84_18.
- H+ [extracellular space] <-> H+ [periplasm]. Proton transport via diffusion (extracellular to periplasm), encoded by k141_22_224 or k141_40_11 or k141_40_610 or k141_68_155 or k141_84_18.
- Isocitrate [extracellular space] <-> Isocitrate [periplasm]. Citrate transport via diffusion extracellular to periplasm, encoded by k141_22_224 or k141_40_11 or k141_40_610 or k141_84_18.
- L-Idonate [extracellular space] <-> L-Idonate [periplasm]. L-idonate transport via diffusion (extracellular to periplasm), encoded by k141_22_224 or k141_40_11 or k141_40_610 or k141_68_155 or k141_84_18.
- L-Isoleucine [extracellular space] <-> L-Isoleucine [periplasm]. L-isoleucine transport via diffusion (extracellular to periplasm), encoded by k141_22_224 or k141_40_11 or k141_40_610 or k141_68_155 or k141_84_18.
- IMP [extracellular space] <-> IMP [periplasm]. IMP transport via diffusion (extracellular to periplasm), encoded by k141_22_224 or k141_40_11 or k141_40_610 or k141_68_155 or k141_84_18.
- Indole [extracellular space] <-> Indole [periplasm]. Indole transport via diffusion (extracellular to periplasm), encoded by k141_22_224 or k141_40_11 or k141_40_610 or k141_68_155 or k141_84_18.
- Myo-Inositol [extracellular space] <-> Myo-Inositol [periplasm]. Inositol transport via diffusion (extracellular to periplasm), encoded by k141_22_224 or k141_40_11 or k141_40_610 or k141_68_155 or k141_84_18.
- Isethionic acid [extracellular space] <-> Isethionic acid [periplasm]. Isethionate transport via diffusion (extracellular to periplasm), encoded by k141_22_224 or k141_40_11 or k141_40_610 or k141_68_155 or k141_84_18.
- Potassium [extracellular space] <-> Potassium [periplasm]. Potassium transport via diffusion (extracellular to periplasm), encoded by k141_22_224 or k141_40_11 or k141_40_610 or k141_68_155 or k141_84_18.
- L-alanine-D-glutamate [extracellular space] <-> L-alanine-D-glutamate [periplasm]. L-alanyl-D-glutamate transport via diffusion (extracellular to periplasm), encoded by k141_22_224 or k141_40_11 or k141_40_610 or k141_84_18.
- L-alanine-L-glutamate [extracellular space] <-> L-alanine-L-glutamate [periplasm]. L-alanyl-L-glutamate transport via diffusion (extracellular to periplasm), encoded by k141_22_224 or k141_40_11 or k141_40_610 or k141_84_18.
- Lactose [extracellular space] <-> Lactose [periplasm]. Lactose transport via diffusion (extracellular to periplasm), encoded by k141_22_224 or k141_40_11 or k141_40_610 or k141_68_155 or k141_84_18.
- L-Leucine [extracellular space] <-> L-Leucine [periplasm]. L-leucine transport via diffusion (extracellular to periplasm), encoded by k141_22_224 or k141_40_11 or k141_40_610 or k141_68_155 or k141_84_18.
- Lipoate [extracellular space] <-> Lipoate [periplasm]. Lipoate transport via diffusion (extracellular to periplasm), encoded by k141_22_224 or k141_40_11 or k141_40_610 or k141_84_18.
- L-Lysine [extracellular space] <-> L-Lysine [periplasm]. L-lysine transport via diffusion (extracellular to periplasm), encoded by k141_22_224 or k141_40_11 or k141_40_610 or k141_68_155 or k141_84_18.
- L-Lyxose [extracellular space] <-> L-Lyxose [periplasm]. L-Lyxose transport via diffusion (extracellular to periplasm), encoded by k141_22_224 or k141_40_11 or k141_40_610 or k141_68_155 or k141_84_18.
- L-Lactate [extracellular space] <-> L-Lactate [periplasm]. L-lactate transport via diffusion (extracellular to periplasm), encoded by k141_22_224 or k141_40_11 or k141_40_610 or k141_68_155 or k141_84_18.
- D-Malate [extracellular space] <-> D-Malate [periplasm]. D-Malate transport via diffusion (extracellular to periplasm), encoded by k141_22_224 or k141_40_11 or k141_40_610 or k141_68_155 or k141_84_18.
- L-Malate [extracellular space] <-> L-Malate [periplasm]. Malate transport via diffusion (extracellular to periplasm), encoded by k141_22_224 or k141_40_11 or k141_40_610 or k141_68_155 or k141_84_18.
- D-Mannose 6-phosphate [extracellular space] <-> D-Mannose 6-phosphate [periplasm]. Mannose 6-phosphate transport via diffusion (extracellular to periplasm), encoded by k141_22_224 or k141_40_11 or k141_40_610 or k141_68_155 or k141_84_18.
- 2(alpha-D-Mannosyl)-D-glycerate [extracellular space] <-> 2(alpha-D-Mannosyl)-D-glycerate [periplasm]. 2-O-alpha-mannosyl-D-glycerate transport via diffusion (extracellular to periplasm), encoded by k141_22_224 or k141_40_11 or k141_40_610 or k141_68_155 or k141_84_18.
- D-Mannose [extracellular space] <-> D-Mannose [periplasm]. D-mannose transport via diffusion (extracellular to periplasm), encoded by k141_22_224 or k141_40_11 or k141_40_610 or k141_68_155 or k141_84_18.
- Melibiose [extracellular space] <-> Melibiose [periplasm]. Melibiose transport via diffusion (extracellular to periplasm), encoded by k141_22_224 or k141_40_11 or k141_40_610 or k141_68_155 or k141_84_18.
- Methanol [extracellular space] <-> Methanol [periplasm]. Methanol transport via diffusion (extracellular to periplasm), encoded by k141_22_224 or k141_40_11 or k141_40_610 or k141_84_18 (can also be spontaneous).
- D-Methionine [extracellular space] <-> D-Methionine [periplasm]. D-methionine transport via diffusion (extracellular to periplasm), encoded by k141_22_224 or k141_40_11 or k141_40_610 or k141_68_155 or k141_84_18.
- L-Methionine Sulfoxide [extracellular space] <-> L-Methionine Sulfoxide [periplasm]. L-methionine S-oxide diffusion (extracellular), encoded by k141_22_224 or k141_40_11 or k141_40_610 or k141_68_155 or k141_84_18.
- L-methionine-R-sulfoxide [extracellular space] <-> L-methionine-R-sulfoxide [periplasm]. L-methionine R-oxide diffusion (extracellular), encoded by k141_22_224 or k141_40_11 or k141_40_610 or k141_68_155 or k141_84_18.
- L-Methionine [extracellular space] <-> L-Methionine [periplasm]. L-methionine transport via diffusion (extracellular to periplasm), encoded by k141_22_224 or k141_40_11 or k141_40_610 or k141_68_155 or k141_84_18.
- Magnesium [extracellular space] <-> Magnesium [periplasm]. Magnesium (Mg+2) transport via diffusion (extracellular to periplasm), encoded by k141_22_224 or k141_40_11 or k141_40_610 or k141_68_155 or k141_84_18.
- S-Methyl-L-methionine [extracellular space] <-> S-Methyl-L-methionine [periplasm]. S-methyl-L-methionine transport via diffusion (extracellular to periplasm), encoded by k141_22_224 or k141_40_11 or k141_40_610 or k141_68_155 or k141_84_18.
- D-Mannitol [extracellular space] <-> D-Mannitol [periplasm]. Mannitol transport via diffusion (extracellular to periplasm), encoded by k141_22_224 or k141_40_11 or k141_40_610 or k141_68_155 or k141_84_18.
- Manganese [extracellular space] <-> Manganese [periplasm]. Manganese (Mn+2) transport via diffusion (extracellular to periplasm), encoded by k141_22_224 or k141_40_11 or k141_40_610 or k141_68_155 or k141_84_18.
- Molybdate [extracellular space] <-> Molybdate [periplasm]. Molybdate transport via diffusion (extracellular to periplasm), encoded by k141_22_224 or k141_40_11 or k141_40_610 or k141_68_155 or k141_84_18.
- Methanesulfonate [extracellular space] <-> Methanesulfonate [periplasm]. Methanesulfonate transport via diffusion (extracellular to periplasm), encoded by k141_22_224 or k141_40_11 or k141_40_610 or k141_68_155 or k141_84_18.
- Nitrous oxide [extracellular space] <-> Nitrous oxide [periplasm]. Nitrious oxide transport via diffusion (extracellular to periplasm), encoded by k141_22_224 or k141_40_11 or k141_40_610 or k141_68_155 or k141_84_18.
- Nicotinate [extracellular space] <-> Nicotinate [periplasm]. Nicotinic acid transport via diffusion (extracellular to periplasm), encoded by k141_22_224 or k141_40_11 or k141_40_610 or k141_68_155 or k141_84_18.
- Sodium [extracellular space] <-> Sodium [periplasm]. Sodium transport via diffusion (extracellular to periplasm), encoded by k141_22_224 or k141_40_11 or k141_40_610 or k141_68_155 or k141_84_18.
- Ammonium [extracellular space] <-> Ammonium [periplasm]. Ammonia transport via diffusion (extracellular to periplasm), encoded by k141_22_224 or k141_40_11 or k141_40_610 or k141_68_155 or k141_84_18 (can also be spontaneous).
- Nickel [extracellular space] <-> Nickel [periplasm]. Nickel transport via diffusion (extracellular to periplasm), encoded by k141_22_224 or k141_40_11 or k141_40_610 or k141_68_155 or k141_84_18.
- NMN [extracellular space] <-> NMN [periplasm]. NMN transport via diffusion (extracellular to periplasm), encoded by k141_22_224 or k141_40_11 or k141_40_610 or k141_68_155 or k141_84_18.
- Nitrite [extracellular space] <-> Nitrite [periplasm]. Nitrite transport via diffusion (extracellular to periplasm), encoded by k141_22_224 or k141_40_11 or k141_40_610 or k141_68_155 or k141_84_18.
- Nitrate [extracellular space] <-> Nitrate [periplasm]. Nitrate transport via diffusion (extracellular to periplasm), encoded by k141_22_224 or k141_40_11 or k141_40_610 or k141_68_155 or k141_84_18.
- Nitric oxide [extracellular space] <-> Nitric oxide [periplasm]. Nitric oxide transport via diffusion (extracellular to periplasm), encoded by k141_22_224 or k141_40_11 or k141_40_610 or k141_68_155 or k141_84_18.
- Superoxide anion [extracellular space] <-> Superoxide anion [periplasm]. Superoxide anion transport via diffusion (extracellular to periplasm), encoded by k141_22_224 or k141_40_11 or k141_40_610 or k141_68_155 or k141_84_18.
- O2 [extracellular space] <-> O2 [periplasm]. Oxygen transport via diffusion (extracellular to periplasm), encoded by k141_22_224 or k141_40_11 or k141_40_610 or k141_68_155 or k141_84_18 (can also be spontaneous).
- Oxaloacetate [extracellular space] <-> Oxaloacetate [periplasm]. Oxaloacetate transport via diffusion extracellular to periplasm (EC 5.3.2.2), encoded by k141_22_224 or k141_40_11 or k141_40_610 or k141_84_18.
- Octanoate (n-C8:0) [extracellular space] <-> Octanoate (n-C8:0) [periplasm]. Octanoate transport via diffusion (extracellular to periplasm), encoded by k141_22_224 or k141_40_11 or k141_40_610 or k141_68_155 or k141_84_18.
- Ornithine [extracellular space] <-> Ornithine [periplasm]. Ornithine transport via diffusion (extracellular to periplasm), encoded by k141_22_224 or k141_40_11 or k141_40_610 or k141_68_155 or k141_84_18.
- Orotate [extracellular space] <-> Orotate [periplasm]. Orotate transport via diffusion (extracellular to periplasm), encoded by k141_22_224 or k141_40_11 or k141_40_610 or k141_68_155 or k141_84_18.
- Phenylacetaldehyde [extracellular space] <-> Phenylacetaldehyde [periplasm]. Phenethylacetaldehyde transport via diffusion (extracellular to periplasm), encoded by k141_22_224 or k141_40_11 or k141_40_610 or k141_68_155 or k141_84_18.
- Phenethylamine [extracellular space] <-> Phenethylamine [periplasm]. Phenethylamine transport via diffusion (extracellular to periplasm), encoded by k141_22_224 or k141_40_11 or k141_40_610 or k141_68_155 or k141_84_18.
- Phosphoenolpyruvate [extracellular space] <-> Phosphoenolpyruvate [periplasm]. Phosphoenolpyruvate transport via diffusion extracellular to periplasm, encoded by k141_22_224 or k141_40_11 or k141_40_610 or k141_84_18.
- L-Phenylalanine [extracellular space] <-> L-Phenylalanine [periplasm]. L-phenylalanine transport via diffusion (extracellular to periplasm), encoded by k141_22_224 or k141_40_11 or k141_40_610 or k141_68_155 or k141_84_18.
- Phosphate [extracellular space] <-> Phosphate [periplasm]. Phosphate transport via diffusion (extracellular to periplasm), encoded by k141_22_224 or k141_40_11 or k141_40_610 or k141_68_155 or k141_84_18.
- (R)-Pantothenate [extracellular space] <-> (R)-Pantothenate [periplasm]. Pantothenate transport via diffusion (extracellular to periplasm), encoded by k141_22_224 or k141_40_11 or k141_40_610 or k141_68_155 or k141_84_18.
- Propanal [extracellular space] <-> Propanal [periplasm]. Propanal transport via diffusion (extracellular to periplasm), encoded by k141_22_224 or k141_40_11 or k141_40_610 or k141_68_155 or k141_84_18.
- Propionate (n-C3:0) [extracellular space] <-> Propionate (n-C3:0) [periplasm]. Propionate transport via diffusion, encoded by k141_22_224 or k141_40_11 or k141_40_610 or k141_68_155 or k141_84_18.
- Phenylpropanoate [extracellular space] <-> Phenylpropanoate [periplasm]. 3-phenylpropionate transport via diffusion (extracellular to periplasm), encoded by k141_22_224 or k141_40_11 or k141_40_610 or k141_68_155 or k141_84_18.
- Phosphonate [extracellular space] <-> Phosphonate [periplasm]. Phosphonate transport via diffusion (extracellular to periplasm), encoded by k141_22_224 or k141_40_11 or k141_40_610 or k141_68_155 or k141_84_18.
- L-Prolinylglycine [extracellular space] <-> L-Prolinylglycine [periplasm]. L-Prolinylglycine transport via diffusion (extracellular to periplasm), encoded by k141_22_224 or k141_40_11 or k141_40_610 or k141_68_155 or k141_84_18.
- L-Proline [extracellular space] <-> L-Proline [periplasm]. L-proline transport via diffusion (extracellular to periplasm), encoded by k141_22_224 or k141_40_11 or k141_40_610 or k141_68_155 or k141_84_18.
- O-Phospho-L-serine [extracellular space] <-> O-Phospho-L-serine [periplasm]. Phospho-L-serine transport via diffusion (extracellular to periplasm), encoded by k141_22_224 or k141_40_11 or k141_40_610 or k141_68_155 or k141_84_18.
- Pseudouridine [extracellular space] <-> Pseudouridine [periplasm]. Pseudouridine transport via diffusion (extracellular to periplasm), encoded by k141_22_224 or k141_40_11 or k141_40_610 or k141_84_18.
- Putrescine [extracellular space] <-> Putrescine [periplasm]. Putrescine transport via diffusion (extracellular to periplasm), encoded by k141_22_224 or k141_40_11 or k141_40_610 or k141_68_155 or k141_84_18.
- Pyridoxamine [extracellular space] <-> Pyridoxamine [periplasm]. Pyridoxamine transport via diffusion (extracellular), encoded by k141_22_224 or k141_40_11 or k141_40_610 or k141_84_18.
- Pyridoxine [extracellular space] <-> Pyridoxine [periplasm]. Pyridoxine transport via diffusion (extracellular), encoded by k141_22_224 or k141_40_11 or k141_40_610 or k141_84_18.
- Pyridoxal [extracellular space] <-> Pyridoxal [periplasm]. Pyridoxal transport via diffusion (extracellular), encoded by k141_22_224 or k141_40_11 or k141_40_610 or k141_84_18.
- Pyruvate [extracellular space] <-> Pyruvate [periplasm]. Pyruvate transport via diffusion (extracellular to periplasm), encoded by k141_22_224 or k141_40_11 or k141_40_610 or k141_68_155 or k141_84_18.
- Quinate [extracellular space] <-> Quinate [periplasm]. Quinate transport via diffusion (extracellular to periplasm), encoded by k141_22_224 or k141_40_11 or k141_40_610 or k141_84_18.
- Alpha-D-Ribose 5-phosphate [extracellular space] <-> Alpha-D-Ribose 5-phosphate [periplasm]. Ribose 5-phosphate transport via diffusion (extracellular to periplasm), encoded by k141_22_224 or k141_40_11 or k141_40_610 or k141_68_155 or k141_84_18.
- Raffinose [extracellular space] <-> Raffinose [periplasm]. Raffinose transport transport via diffusion extracellular to periplasm, encoded by k141_22_224 or k141_40_11 or k141_40_610 or k141_84_18.
- D-Ribose [extracellular space] <-> D-Ribose [periplasm]. Ribose transport via diffusion (extracellular to periplasm), encoded by k141_22_224 or k141_40_11 or k141_40_610 or k141_68_155 or k141_84_18.
- L-Rhamnose [extracellular space] <-> L-Rhamnose [periplasm]. L-rhamnose transport via diffusion (extracellular to periplasm), encoded by k141_22_224 or k141_40_11 or k141_40_610 or k141_68_155 or k141_84_18.
- Salmochelin-SX [extracellular space] <-> Salmochelin-SX [periplasm]. Salmochelin SX via diffusion extracellular to periplasm, encoded by k141_22_224 or k141_40_11 or k141_40_610 or k141_84_18.
- D-Sorbitol [extracellular space] <-> D-Sorbitol [periplasm]. D-sorbitol transport via diffusion (extracellular to periplasm), encoded by k141_22_224 or k141_40_11 or k141_40_610 or k141_68_155 or k141_84_18.
- Selenate [extracellular space] <-> Selenate [periplasm]. Selenate transport via diffusion (extracellular to periplasm), encoded by k141_22_224 or k141_40_11 or k141_40_610 or k141_84_18.
- L-Serine [extracellular space] <-> L-Serine [periplasm]. L-serine transport via diffusion (extracellular to periplasm), encoded by k141_22_224 or k141_40_11 or k141_40_610 or k141_68_155 or k141_84_18.
- Shikimate [extracellular space] <-> Shikimate [periplasm]. Shikimate transport via diffusion (extracellular to periplasm), encoded by k141_22_224 or k141_40_11 or k141_40_610 or k141_68_155 or k141_84_18.
- Selenite [extracellular space] <-> Selenite [periplasm]. Selenite transport via diffusion (extracellular to periplasm), encoded by k141_22_224 or k141_40_11 or k141_40_610 or k141_84_18.
- Sulfite [extracellular space] <-> Sulfite [periplasm]. Sulfite transport via diffusion (extracellular to periplasm), encoded by k141_22_224 or k141_40_11 or k141_40_610 or k141_68_155 or k141_84_18.
- Sulfate [extracellular space] <-> Sulfate [periplasm]. Sulfate transport via diffusion (extracellular to periplasm), encoded by k141_22_224 or k141_40_11 or k141_40_610 or k141_68_155 or k141_84_18.
- Spermidine [extracellular space] <-> Spermidine [periplasm]. Spermidine transport via diffusion (extracellular to periplasm), encoded by k141_22_224 or k141_40_11 or k141_40_610 or k141_68_155 or k141_84_18.
- Succinate [extracellular space] <-> Succinate [periplasm]. Succinate transport via diffusion (extracellular to periplasm), encoded by k141_22_224 or k141_40_11 or k141_40_610 or k141_68_155 or k141_84_18.
- Sucrose [extracellular space] <-> Sucrose [periplasm]. Sucrose transport transport via diffusion (extracellular to periplasm), encoded by k141_22_224 or k141_40_11 or k141_40_610 or k141_70_139 or k141_84_18.
- Sucrose [periplasm] -> Sucrose [cytosol]. Sucrose transport via permease, encoded by k141_22_149.
- Sulfoacetate [extracellular space] <-> Sulfoacetate [periplasm]. Sulfoaceate transport via diffusion (extracellular to periplasm), encoded by k141_22_224 or k141_40_11 or k141_40_610 or k141_68_155 or k141_84_18.
- D-Tagatose [extracellular space] <-> D-Tagatose [periplasm]. D Tagatose transport via diffusion extracellular to periplasm, encoded by k141_22_224 or k141_40_11 or k141_40_610 or k141_84_18.
- D-tartrate [extracellular space] <-> D-tartrate [periplasm]. D-tartrate transport via diffusion (extracellular to periplasm), encoded by k141_22_224 or k141_40_11 or k141_40_610 or k141_84_18.
- L-tartrate [extracellular space] <-> L-tartrate [periplasm]. Tartrate transport via diffusion (extracellular to periplasm), encoded by k141_22_224 or k141_40_11 or k141_40_610 or k141_68_155 or k141_84_18.
- Taurine [extracellular space] <-> Taurine [periplasm]. Taurine transport via diffusion (extracellular to periplasm), encoded by k141_22_224 or k141_40_11 or k141_40_610 or k141_68_155 or k141_84_18.
- Thiocyanate [extracellular space] <-> Thiocyanate [periplasm]. Thiocyanate transport via diffusion (extracellular to periplasm), encoded by k141_22_224 or k141_40_11 or k141_40_610 or k141_68_155 or k141_84_18.
- Tetrathionate [extracellular space] <-> Tetrathionate [periplasm]. Tetrathionate transport via diffusion extracellular to periplasm, encoded by k141_22_224 or k141_40_11 or k141_40_610 or k141_84_18.
- Thymidine [extracellular space] <-> Thymidine [periplasm]. Thymidine transport via diffusion (extracellular to periplasm), encoded by k141_22_224 or k141_40_11 or k141_40_610 or k141_68_155 or k141_84_18.
- Thiamin [extracellular space] <-> Thiamin [periplasm]. Thiamine transport via diffusion (extracellular to periplasm), encoded by k141_22_224 or k141_40_11 or k141_40_610 or k141_68_155 or k141_84_18.
- L-Threonine O-3-phosphate [extracellular space] <-> L-Threonine O-3-phosphate [periplasm]. Phospho-L-threonine transport via diffusion (extracellular to periplasm), encoded by k141_22_224 or k141_40_11 or k141_40_610 or k141_68_155 or k141_84_18.
- L-Threonine [extracellular space] <-> L-Threonine [periplasm]. L-threonine transport via diffusion (extracellular to periplasm), encoded by k141_22_224 or k141_40_11 or k141_40_610 or k141_68_155 or k141_84_18.
- Thymine [extracellular space] <-> Thymine [periplasm]. Thymine transport via diffusion (extracellular to periplasm), encoded by k141_22_224 or k141_40_11 or k141_40_610 or k141_68_155 or k141_84_18.
- Trimethylamine N-oxide [extracellular space] <-> Trimethylamine N-oxide [periplasm]. Trimethylamine N-oxide transport via diffusion (extracellular to periplasm), encoded by k141_22_224 or k141_40_11 or k141_40_610 or k141_68_155 or k141_84_18.
- Trimethylamine [extracellular space] <-> Trimethylamine [periplasm]. Trimethylamine transport via diffusion (extracellular to periplasm), encoded by k141_22_224 or k141_40_11 or k141_40_610 or k141_68_155 or k141_84_18.
- Trehalose [extracellular space] <-> Trehalose [periplasm]. Trehalose transport via diffusion (extracellular to periplasm), encoded by k141_22_224 or k141_40_11 or k141_40_610 or k141_68_155 or k141_84_18.
- L-Tryptophan [extracellular space] <-> L-Tryptophan [periplasm]. L-tryptophan transport via diffusion (extracellular to periplasm), encoded by k141_22_224 or k141_40_11 or k141_40_610 or k141_68_155 or k141_84_18.
- Thiosulfate [extracellular space] <-> Thiosulfate [periplasm]. Thiosulfate transport via diffusion (extracellular to periplasm), encoded by k141_22_224 or k141_40_11 or k141_40_610 or k141_68_155 or k141_84_18.
- Tetracycline [extracellular space] <-> Tetracycline [periplasm]. Tetracycline transport via diffusion (extracellular to periplasm), encoded by k141_22_224 or k141_40_11 or k141_40_610 or k141_84_18.
- Tyramine [extracellular space] <-> Tyramine [periplasm]. Tyramine transport via diffusion (extracellular to periplasm), encoded by k141_22_224 or k141_40_11 or k141_40_610 or k141_68_155 or k141_84_18.
- Phosphotyrosine [extracellular space] <-> Phosphotyrosine [periplasm]. Phopho-L-tyrosine transport via diffusion (extracellular to periplasm), encoded by k141_22_224 or k141_40_11 or k141_40_610 or k141_68_155 or k141_84_18.
- L-Tyrosine [extracellular space] <-> L-Tyrosine [periplasm]. L-tyrosine transport via diffusion (extracellular to periplasm), encoded by k141_22_224 or k141_40_11 or k141_40_610 or k141_68_155 or k141_84_18.
- UDP-N-acetyl-D-glucosamine [extracellular space] <-> UDP-N-acetyl-D-glucosamine [periplasm]. UDP-N-acetyl-D-glucosamine transport via diffusion (extracellular to periplasm), encoded by k141_22_224 or k141_40_11 or k141_40_610 or k141_68_155 or k141_84_18.
- UDP-N-acetyl-D-galactosamine [extracellular space] <-> UDP-N-acetyl-D-galactosamine [periplasm]. UDP-N-acetyl-D-galactosamine transport via diffusion (extracellular to periplasm), encoded by k141_22_224 or k141_40_11 or k141_40_610 or k141_68_155 or k141_84_18.
- UDPgalactose [extracellular space] <-> UDPgalactose [periplasm]. UDPgalactose transport via diffusion (extracellular to periplasm), encoded by k141_22_224 or k141_40_11 or k141_40_610 or k141_68_155 or k141_84_18.
- UDP-D-glucuronate [extracellular space] <-> UDP-D-glucuronate [periplasm]. UDP-D-glucuronate transport via diffusion (extracellular to periplasm), encoded by k141_22_224 or k141_40_11 or k141_40_610 or k141_68_155 or k141_84_18.
- UDPglucose [extracellular space] <-> UDPglucose [periplasm]. UDPglucose transport via diffusion (extracellular to periplasm), encoded by k141_22_224 or k141_40_11 or k141_40_610 or k141_68_155 or k141_84_18.
- UMP [extracellular space] <-> UMP [periplasm]. UMP transport via diffusion (extracellular to periplasm), encoded by k141_22_224 or k141_40_11 or k141_40_610 or k141_68_155 or k141_84_18.
- Urate [extracellular space] <-> Urate [periplasm]. Uric acid transport, encoded by k141_22_224 or k141_40_11 or k141_40_610 or k141_84_18.
- Uracil [extracellular space] <-> Uracil [periplasm]. Uracil transport via diffusion (extracellular to periplasm), encoded by k141_22_224 or k141_40_11 or k141_40_610 or k141_68_155 or k141_84_18.
- Urea [extracellular space] <-> Urea [periplasm]. Urea transport via diffusion (extracellular to periplasm), encoded by k141_22_224 or k141_40_11 or k141_40_610 or k141_68_155 or k141_84_18.
- L-Valine [extracellular space] <-> L-Valine [periplasm]. L-valine transport via diffusion (extracellular to periplasm), encoded by k141_22_224 or k141_40_11 or k141_40_610 or k141_68_155 or k141_84_18.
- Xanthine [extracellular space] <-> Xanthine [periplasm]. Xanthine transport via diffusion (extracellular to periplasm), encoded by k141_22_224 or k141_40_11 or k141_40_610 or k141_68_155 or k141_84_18.
- Xanthosine 5'-phosphate [extracellular space] <-> Xanthosine 5'-phosphate [periplasm]. XMP transport via diffusion (extracellular to periplasm), encoded by k141_22_224 or k141_40_11 or k141_40_610 or k141_68_155 or k141_84_18.
- Xanthosine [extracellular space] <-> Xanthosine [periplasm]. Xanthosine transport via diffusion (extracellular to periplasm), encoded by k141_22_224 or k141_40_11 or k141_40_610 or k141_68_155 or k141_84_18.
- L-Xylulose [extracellular space] <-> L-Xylulose [periplasm]. L-xylulose transport via diffusion (extracellular to periplasm), encoded by k141_22_224 or k141_40_11 or k141_40_610 or k141_68_155 or k141_84_18.
- D-Xylose [extracellular space] <-> D-Xylose [periplasm]. D-xylose transport via diffusion (extracellular to periplasm), encoded by k141_22_224 or k141_40_11 or k141_40_610 or k141_68_155 or k141_84_18.
- Zinc [extracellular space] <-> Zinc [periplasm]. Zinc (Zn+2) transport via diffusion (extracellular to periplasm), encoded by k141_22_224 or k141_40_11 or k141_40_610 or k141_68_155 or k141_84_18.